AGORA2 Escherichia coli 96 0497: Phenylalanine metabolism
Organism: Escherichia coli 96 0497
34 reactions and 40 genes.

1. 3-hydroxycinnamate hydroxylase (3HCINNMH), EC 1.14.13.-
   3-hydroxycinnamic acid + H+ + NADH + O2 → 2,3-dihydroxicinnamic acid + H2O + NAD+  (cytosol)
   Genes: EC960497_RS21960

2. 2,3-dihydroxycinnamate 1,2-dioxygenase (DHCINDO), EC 1.13.11.16
   2,3-dihydroxicinnamic acid + O2 → H+ + 2-hydroxy-6-ketononatrienedioate  (cytosol)
   Genes: EC960497_RS21955

3. 2-hydroxy-6-ketononotrienedioate hydrolase (HKNTDH), EC 3.7.1.14
   H2O + 2-hydroxy-6-ketononatrienedioate → Fumarate + H+ + 2-Oxopent-4-enoate  (cytosol)
   Genes: EC960497_RS21950

4. 2-oxopent-4-enoate hydratase (OP4ENH), EC 4.2.1.80
   H2O + 2-Oxopent-4-enoate → 4-Hydroxy-2-oxopentanoate  (cytosol)
   Genes: EC960497_RS21945 or WP_000160720.1

5. 4-hydroxy-2-oxopentanoate aldolase (HOPNTAL), EC 4.1.3.39
   4-Hydroxy-2-oxopentanoate → Acetaldehyde + Pyruvate  (cytosol)
   Genes: (EC960497_RS21935 or WP_001013499.1) or (EC960497_RS21935 or WP_001013499.1)

6. 3-(3-hydroxy-phenyl)propionate hydroxylase (3HPPPNH), EC 1.14.13.-
   3-(3-hydroxy-phenyl)propionate + H+ + NADH + O2 → 3-(2,3-Dihydroxyphenyl)propanoate + H2O + NAD+  (cytosol)
   Genes: EC960497_RS21960

7. 2,3-dihydroxypheylpropionate 1,2-dioxygenase (HPPPNDO), EC 1.13.11.16
   3-(2,3-Dihydroxyphenyl)propanoate + O2 → H+ + 2-Hydroxy-6-oxonona-2,4-diene-1,9-dioate  (cytosol)
   Genes: EC960497_RS21955

8. 2-hydroxy-6-ketonona-2,4-dienedioic acid hydrolase (HKNDDH), EC 3.7.1.-
   H2O + 2-Hydroxy-6-oxonona-2,4-diene-1,9-dioate → H+ + 2-Oxopent-4-enoate + Succinate  (cytosol)
   Genes: EC960497_RS21950

9. Cinnamate dioxygenase (CINNDO), EC 1.14.12.19, 1.14.12.-
   trans-Cinnamate + H+ + NADH + O2 → cis-3-(3-carboxyethenyl)-3,5-cyclohexadiene-1,2-diol + NAD+  (cytosol)
   Genes: EC960497_RS10300 or EC960497_RS10295

10. 2,3-dihydroxycinnamate dehydrogenase (DHCIND), EC 1.3.1.87
   cis-3-(3-carboxyethenyl)-3,5-cyclohexadiene-1,2-diol + NAD+ → 2,3-dihydroxicinnamic acid + H+ + NADH  (cytosol)
   Genes: EC960497_RS10285

11. 3-deoxy-D-arabino-heptulosonate 7-phosphate synthetase (DDPA), EC 4.1.2.15
   D-Erythrose 4-phosphate + H2O + Phosphoenolpyruvate → 2-Dehydro-3-deoxy-D-arabino-heptonate 7-phosphate + phosphate  (cytosol)
   Genes: unknown genes and (EC960497_RS19865 or EC960497_RS14420 or EC960497_RS09990)

12. 3-dehydroquinate synthase (DHQS), EC 4.2.3.4
   2-Dehydro-3-deoxy-D-arabino-heptonate 7-phosphate → 3-Dehydroquinate + phosphate  (cytosol)
   Genes: WP_000439846.1 or EC960497_RS05890

13. 3-dehydroquinate dehydratase, irreversible (DHQTi), EC 4.2.1.10
   3-Dehydroquinate → 3-Dehydroshikimate + H2O  (cytosol)
   Genes: EC960497_RS14480

14. shikimate dehydrogenase (SHK3Dr), EC 1.1.1.25
   3-Dehydroshikimate + H+ + NADPH ⇌ NADP+ + Shikimate  (cytosol)
   Genes: EC960497_RS06350 or EC960497_RS14485 or WP_000451211.1 or WP_000383460.1

15. shikimate:NAD+ 3-oxidoreductase (SHK3OR)
   NAD+ + Shikimate ⇌ 3-Dehydroshikimate + H+ + NADH  (cytosol)
   Genes: WP_000383460.1

16. shikimate kinase (SHKK), EC 2.7.1.71
   ATP + Shikimate → ADP + H+ + Shikimate 5-phosphate  (cytosol)
   Genes: 869677.4.3623_1.peg

17. 3-phosphoshikimate 1-carboxyvinyltransferase (PSCVT), EC 2.5.1.19
   Phosphoenolpyruvate + Shikimate 5-phosphate ⇌ 5-O-(1-Carboxyvinyl)-3-phosphoshikimate + phosphate  (cytosol)
   Genes: 869677.4.778_6.peg

18. chorismate synthase (CHORS), EC 4.2.3.5
   5-O-(1-Carboxyvinyl)-3-phosphoshikimate → chorismate + phosphate  (cytosol)
   Genes: 869677.4.2481.peg

19. chorismate mutase (CHORM), EC 5.4.99.5
   chorismate → Prephenate  (cytosol)
   Genes: 869677.4.2735_10_13.peg or 869677.4.2736_10_23.peg or 869677.4.298_10.peg

20. L-arogenate aminotransferase (LAGAT)
   L-Arogenate + 2-Oxoglutarate ⇌ L-glutamate + Prephenate  (cytosol)
   Genes: EC960497_RS07340 or WP_001297164.1

21. 3,4-Dihydroxy-L-phenylalanine:2-oxoglutarate aminotransferase (DHPHEOGAT)
   2 L-dopa + 2 2-Oxoglutarate ⇌ 2 3-(4-hydroxyphenyl)pyruvate + 2 L-glutamate + O2  (cytosol)
   Genes: WP_000057137.1

22. Phenylalanine Transaminase (PHETA1), EC 2.6.1.1, 2.6.1.42, 2.6.1.5, 2.6.1.57, 2.6.1.58, 2.6.1.9
   2-Oxoglutarate + L-phenylalanine ⇌ L-glutamate + keto-phenylpyruvate  (cytosol)
   Genes: 869677.4.1558_21.peg or 869677.4.2171_20.peg or 869677.4.4360_16.peg or 869677.4.4635_21.peg or 869677.4.798_21.peg

23. L-arogenate:2-oxoglutarate aminotransferase (LARGNAT), EC 2.6.1.57
   L-Arogenate + Oxaloacetate ⇌ L-aspartate + Prephenate  (cytosol)
   Genes: 869677.4.1558_21.peg or 869677.4.2171_20.peg or 869677.4.4360_16.peg or 869677.4.4635_21.peg or 869677.4.798_21.peg

24. prephenate dehydratase (PPNDH), EC 4.2.1.51
   H+ + Prephenate → CO2 + H2O + keto-phenylpyruvate  (cytosol)
   Genes: 869677.4.2735_10_13.peg

25. L-quinate:NADP+ 3-oxidoreductase (QUI3OR)
   NADP+ + Quinate ⇌ 3-Dehydroquinate + H+ + NADPH  (cytosol)
   Genes: WP_000383460.1

26. Quinate:NAD+ 5-oxidoreductase (QUI5OR)
   NAD+ + Quinate ⇌ 3-Dehydroquinate + H+ + NADH  (cytosol)
   Genes: WP_000383460.1

27. Melilotate 3-monooxygenase (MELTOX), EC 1.14.13.4
   H+ + Melilotate + NADH + O2 → 3-(2,3-Dihydroxyphenyl)propanoate + H2O + NAD+  (cytosol)
   Genes: EC960497_RS21960

28. L-Phenylalanine Carboxy-Lyase (PHYCBOXL), EC 4.1.1.28, 4.1.1.53
   H+ + L-phenylalanine → CO2 + 2-phenylethanamine  (cytosol)
   Genes: EC960497_RS02825 or WP_001005579.1

29. Phenylpropanoate Dioxygenase (PPPNDO), EC 1.14.12.19
   H+ + NADH + O2 + Phenylpropanoate → cis-3-(3-carboxyethyl)-3,5-cyclohexadiene-1,2-diol + NAD+  (cytosol)
   Genes: EC960497_RS10300 or EC960497_RS10295 or (EC960497_RS10290 and EC960497_RS10280)

30. 2,3-dihydroxyphenylpropionate dehydrogenase (DHPPD), EC 1.3.1.87
   cis-3-(3-carboxyethyl)-3,5-cyclohexadiene-1,2-diol + NAD+ → 3-(2,3-Dihydroxyphenyl)propanoate + H+ + NADH  (cytosol)
   Genes: EC960497_RS10285

31. Phenylacetaldehyde:NAD+ Oxidoreductase Phenylalanine Metabolism Styrene Degradation (r0545), EC 1.2.1.5
   H2O + NAD+ + phenylacetaldehyde → 2 H+ + NADH + phenylacetate  (cytosol)
   Genes: EC960497_RS15820

32. Phenylacetate Coenzyme A Ligase (PACCOAL), EC 6.2.1.30
   ATP + CoA + phenylacetate → AMP + phenylacetyl-CoA(4-) + Diphosphate  (cytosol)
   Genes: EC960497_RS15755

33. predicted multicomponent oxygenase/reductase subunit for phenylacetic acid degradation (PHACOAO), EC 1.14.13.149
   H2O + O2 + phenylacetyl-CoA(4-) → cis-dihydrodiol derivative of phenylacetyl-CoA  (cytosol)

34. Beta-ketoadipyl-CoA thiolase (KACOAT2), EC 2.3.1.16
   CoA + cis-dihydrodiol derivative of phenylacetyl-CoA + H2O → Acetyl-CoA + 3-hydroxyadipyl-CoA  (cytosol)

Genes: EC960497_RS21960, 869677.4.2735_10_13.peg, 869677.4.2736_10_23.peg, 869677.4.298_10.peg, 869677.4.2481.peg, EC960497_RS10300, EC960497_RS10295, EC960497_RS19865, EC960497_RS14420, EC960497_RS09990, EC960497_RS10285, EC960497_RS21955, WP_000057137.1, WP_000439846.1, EC960497_RS05890, EC960497_RS14480, EC960497_RS21950, EC960497_RS21935, WP_001013499.1, EC960497_RS07340, WP_001297164.1, 869677.4.1558_21.peg, 869677.4.2171_20.peg, 869677.4.4360_16.peg, 869677.4.4635_21.peg, 869677.4.798_21.peg, EC960497_RS21945, WP_000160720.1, EC960497_RS15755, EC960497_RS02825, WP_001005579.1, EC960497_RS10290, EC960497_RS10280, 869677.4.778_6.peg, WP_000383460.1, EC960497_RS06350, EC960497_RS14485, WP_000451211.1, 869677.4.3623_1.peg, EC960497_RS15820